Path2Models BMID000000140903: Thiamine metabolism
Organism: Desulfotomaculum ruminis (strain ATCC 23193 / DSM 2154 / NCIB 8452 / DL)
12 reactions and 12 genes.
The model assigns no subsystems; reactions are grouped by the KEGG pathway of their KEGG reaction, so a group may be only a fragment of its pathway. Arrows are two-way because the pipeline did not curate directions.

1. ATP:thiamine-diphosphate phosphotransferase, EC 2.7.4.15, 2.7.6.2
   Thiamin triphosphate + ADP ⇌ ATP + Thiamine diphosphate  (intracellular)
   Genes: Desru_0126
   KEGG R00616

2. ATP:thiamine diphosphotransferase, EC 2.7.6.2
   H(+) + AMP + Thiamine diphosphate ⇌ ATP + Thiamine  (intracellular)
   Genes: Desru_0126
   KEGG R00619

3. Thiamin-triphosphate phosphohydrolase, EC 3.6.1.28
   Thiamin triphosphate + H2O ⇌ H(+) + Thiamine diphosphate + phosphate  (intracellular)
   Genes: Desru_0126
   KEGG R00618

4. ATP:thiamin-phosphate phosphotransferase, EC 2.7.4.16
   ATP + thiamine(1+) monophosphate(2-) ⇌ ADP + Thiamine diphosphate  (intracellular)
   KEGG R00617

5. L-cysteine:[ThiI] sulfurtransferase, EC 2.8.1.7
   L-cysteine zwitterion + [Enzyme]-cysteine ⇌ L-alanine zwitterion + [Enzyme]-S-sulfanylcysteine  (intracellular)
   Genes: Desru_3171
   KEGG R07460

6. ATP:4-methyl-5-(2-hydroxyethyl)-thiazole 2-phosphotransferase, EC 2.7.1.50
   H(+) + ADP + 4-methyl-5-(2-phosphonatooxyethyl)thiazole(2-) ⇌ ATP + 5-(2-hydroxyethyl)-4-methylthiazole  (intracellular)
   Genes: Desru_1989 or MetaCyc_GCNL_2220_MONOMER
   KEGG R04448

7. ATP:4-amino-2-methyl-5-phosphomethylpyrimidine phosphotransferase, EC 2.7.4.7
   2-Methyl-4-amino-5-hydroxymethylpyrimidine diphosphate + ADP ⇌ ATP + 4-amino-2-methyl-5-phosphonatomethylpyrimidine(2-)  (intracellular)
   Genes: Desru_0131 or MetaCyc_GCNL_320_MONOMER
   KEGG R04509

8. ATP:4-amino-5-hydroxymethyl-2-methylpyrimidine 5-phosphotransferase, EC 2.7.1.49
   H(+) + ADP + 4-amino-2-methyl-5-phosphonatomethylpyrimidine(2-) ⇌ ATP + 4-amino-5-hydroxymethyl-2-methylpyrimidine  (intracellular)
   Genes: Desru_0131
   KEGG R03471

9. R03472
   4-amino-5-hydroxymethyl-2-methylpyrimidine ⇌ 5-amino-1-(5-phosphonato-D-ribosyl)imidazol-3-ium  (intracellular)
   Genes: Desru_0132
   KEGG R03472

10. 2-methyl-4-amino-5-hydroxymethylpyrimidine-diphosphate:4-methyl-5-(2-phosphoethyl)-thiazole 2-methyl-4-aminopyridine-5-methenyltransferase, EC 2.5.1.3
   H(+) + 2-Methyl-4-amino-5-hydroxymethylpyrimidine diphosphate + 4-methyl-5-(2-phosphonatooxyethyl)thiazole(2-) ⇌ diphosphate(3-) + thiamine(1+) monophosphate(2-)  (intracellular)
   Genes: Desru_0138 or MetaCyc_GCNL_327_MONOMER
   KEGG R03223

11. ATP:[ThiS] adenylyltransferase, EC 2.7.7.73
   diphosphate(3-) + C15813 ⇌ C15810 + ATP  (intracellular)
   Genes: Desru_0137
   KEGG R07459

12. 1-Deoxy-D-xylulose-5-phosphate pyruvate-lyase (carboxylating), EC 2.2.1.7
   H(+) + pyruvate + D-glyceraldehyde 3-phosphate ⇌ CO(2) + 1-deoxy-D-xylulose 5-phosphate(2-)  (intracellular)
   Genes: Desru_3068 or MetaCyc_GCNL_3317_MONOMER
   KEGG R05636

Genes: Desru_0126, Desru_3171, Desru_0137, Desru_0132, Desru_1989, MetaCyc_GCNL_2220_MONOMER, Desru_0131, MetaCyc_GCNL_320_MONOMER, Desru_0138, MetaCyc_GCNL_327_MONOMER, Desru_3068, MetaCyc_GCNL_3317_MONOMER